One subsystem of AGORA2 Enterococcus faecalis TUSoD Ef11, a genome-scale metabolic model of Enterococcus faecalis TUSoD Ef11, version 2.01: 9 reactions and 15 genes.

1. 2-Hydroxybutyrate:NAD+ Oxidoreductase, EC 1.1.1.27
   2-Hydroxybutyrate + Nicotinamide adenine dinucleotide <-> 2-Oxobutanoate + proton + Nicotinamide adenine dinucleotide - reduced  (cytosol)
   Genes: WP_002389708.1 or WP_002356251.1 or HMPREF0347_RS19770 or HMPREF0347_RS20910

2. 2-Oxobutanoate formate lyase, EC 2.3.1.54
   2-Oxobutanoate + Coenzyme A -> Formate + Propanoyl-CoA  (cytosol)
   Genes: HMPREF0347_RS16345

3. Phosphate acetyltransferase, EC 2.3.1.8
   hydrogenphosphate + Propanoyl-CoA -> Coenzyme A + Propanoyl phosphate  (cytosol)
   Genes: WP_002355836.1 or HMPREF0347_RS10375

4. Propionate kinase, EC 2.7.2.1
   ADP + Propanoyl phosphate <-> ATP + Propionate  (cytosol)
   Genes: WP_002357064.1 or HMPREF0347_RS14990

5. S 2 Methyl 3 oxopropanoyl CoA pyruvate carboxyltransferase
   (S)-methylmalonyl-CoA(5-) + Pyruvate <-> Oxaloacetate + Propanoyl-CoA  (cytosol)
   Genes: HMPREF0347_RS15840 or WP_002357411.1

6. Malonyl CoA pyruvate carboxytransferase
   Malonyl-CoA + Pyruvate <-> Acetyl-CoA + Oxaloacetate  (cytosol)
   Genes: WP_002357411.1 or HMPREF0347_RS15840

7. Acetoacetyl Coenzyme A:Acetate Coa-Transferase, EC 6.2.1.16
   Acetoacetate + ATP + Coenzyme A -> Acetoacetyl-CoA + AMP + Diphosphate  (cytosol)
   Genes: unknown gene and HMPREF0347_RS20105

8. ATP:branched-chain-fatty-acid 1-phosphotransferase
   ATP + proton + Isobutyrate, 2-Methylpropanoate <-> 2-Methylpropanoyl phosphate + ADP  (cytosol)
   Genes: WP_002389687.1

9. 3-Oxopropanoate:NADP+ oxidoreductase (decarboxylating, CoA-acetylating)
   Coenzyme A + 3-oxopropanoate + Nicotinamide adenine dinucleotide phosphate <-> proton + Malonyl-CoA + Nicotinamide adenine dinucleotide phosphate - reduced  (cytosol)
   Genes: WP_002381968.1 or HMPREF0347_RS09160

Subsystem: Propanoate metabolism